Model Exported from COBRA Toolbox (emilpaulitz/PCM): Lightreactions (part 17 of 45)
Organism: an organism or community that the file does not name
1506 reactions and 120 genes.

772. photosystem II (PSII_h_EXP_198), EC 1.10.3.9
   2 H2O, water [chloroplast] + 4 H+, proton [chloroplast] + 4 Photon [chloroplast] + 2 Plastoquinone-9 [chloroplast] + 0.00586738 prot_G00210 [chloroplast] + 0.00847227 prot_G00221 [chloroplast] + 0.0043989 prot_G00256 [chloroplast] + 0.00851752 prot_G00338 [chloroplast] + 0.00354605 prot_G00504 [chloroplast] + 0.00411388 prot_G00621 [chloroplast] + 0.00334461 prot_G00713 [chloroplast] + 0.00747528 prot_G01071 [chloroplast] + 0.0106338 prot_G01526 [chloroplast] + 0.0170967 prot_G01548 [chloroplast] + 0.0033811 prot_G01571 [chloroplast] + 0.0118793 prot_G01573 [chloroplast] + 0.0254697 prot_G01602 [chloroplast] + 0.00330264 prot_G01630 [chloroplast] + 0.0112498 prot_G01666 [chloroplast] + 0.00150243 prot_P56781 [chloroplast] + 0.0025454 prot_P56782 [chloroplast] + 0.00239724 prot_P56790 [chloroplast] + 0.00163125 prot_P60129 [chloroplast] + 0.00139477 prot_P61839 [chloroplast] + 0.00161446 prot_P62095 [chloroplast] + 0.00152104 prot_P62100 [chloroplast] + 0.00138054 prot_P62109 [chloroplast] + 0.00172321 prot_P62113 [chloroplast] -> O2, oxygen [chloroplast] + 4 H+, proton [thylakoidLumen] + 2 Plastoquinol-9 [chloroplast]
   Genes: ATIshikawa_CG10200 and ATIshikawa_CG10250 and ATIshikawa_CG10300 and ATIshikawa_CG11170 and ATIshikawa_CG11460 and ATIshikawa_CG11470 and ATIshikawa_1G15610 and ATIshikawa_1G42930 and ATIshikawa_1G60460 and ATIshikawa_1G71010 and ATIshikawa_2G14360 and ATIshikawa_2G29790 and ATIshikawa_3G30240 and ATIshikawa_4G14180 and ATIshikawa_5G64990 and AtCg00070 and AtCg00080 and AtCg00220 and AtCg00300 and AtCg00550 and AtCg00560 and AtCg00570 and AtCg00690 and AtCg00700

773. photosystem II (PSII_h_EXP_199), EC 1.10.3.9
   2 H2O, water [chloroplast] + 4 H+, proton [chloroplast] + 4 Photon [chloroplast] + 2 Plastoquinone-9 [chloroplast] + 0.00586738 prot_G00210 [chloroplast] + 0.00847227 prot_G00221 [chloroplast] + 0.0043989 prot_G00256 [chloroplast] + 0.00851752 prot_G00338 [chloroplast] + 0.00354605 prot_G00504 [chloroplast] + 0.00411388 prot_G00621 [chloroplast] + 0.00334461 prot_G00713 [chloroplast] + 0.00747528 prot_G01071 [chloroplast] + 0.0106338 prot_G01526 [chloroplast] + 0.00330264 prot_G01630 [chloroplast] + 0.0254697 prot_G01643 [chloroplast] + 0.0170967 prot_G01661 [chloroplast] + 0.0112498 prot_G01666 [chloroplast] + 0.0118793 prot_G01703 [chloroplast] + 0.0033811 prot_G01706 [chloroplast] + 0.00150243 prot_P56781 [chloroplast] + 0.0025454 prot_P56782 [chloroplast] + 0.00239724 prot_P56790 [chloroplast] + 0.00163125 prot_P60129 [chloroplast] + 0.00139477 prot_P61839 [chloroplast] + 0.00161446 prot_P62095 [chloroplast] + 0.00152104 prot_P62100 [chloroplast] + 0.00138054 prot_P62109 [chloroplast] + 0.00172321 prot_P62113 [chloroplast] -> O2, oxygen [chloroplast] + 4 H+, proton [thylakoidLumen] + 2 Plastoquinol-9 [chloroplast]
   Genes: ATIshikawa_CG10140 and ATIshikawa_CG10200 and ATIshikawa_CG10640 and ATIshikawa_CG11170 and ATIshikawa_CG11340 and ATIshikawa_CG11350 and ATIshikawa_1G15610 and ATIshikawa_1G42930 and ATIshikawa_1G60460 and ATIshikawa_1G71010 and ATIshikawa_2G14360 and ATIshikawa_2G29790 and ATIshikawa_3G30240 and ATIshikawa_4G14180 and ATIshikawa_5G64990 and AtCg00070 and AtCg00080 and AtCg00220 and AtCg00300 and AtCg00550 and AtCg00560 and AtCg00570 and AtCg00690 and AtCg00700

774. photosystem II (PSII_h_EXP_2), EC 1.10.3.9
   2 H2O, water [chloroplast] + 4 H+, proton [chloroplast] + 4 Photon [chloroplast] + 2 Plastoquinone-9 [chloroplast] + 0.00586738 prot_G00210 [chloroplast] + 0.00847227 prot_G00221 [chloroplast] + 0.0043989 prot_G00256 [chloroplast] + 0.00851752 prot_G00338 [chloroplast] + 0.00354605 prot_G00504 [chloroplast] + 0.00411388 prot_G00621 [chloroplast] + 0.00334461 prot_G00713 [chloroplast] + 0.00721216 prot_G01132 [chloroplast] + 0.0106338 prot_G01526 [chloroplast] + 0.0170967 prot_G01548 [chloroplast] + 0.0263364 prot_G01553 [chloroplast] + 0.0118793 prot_G01573 [chloroplast] + 0.00330264 prot_G01630 [chloroplast] + 0.0112498 prot_G01666 [chloroplast] + 0.0033811 prot_G01706 [chloroplast] + 0.00150243 prot_P56781 [chloroplast] + 0.0025454 prot_P56782 [chloroplast] + 0.00239724 prot_P56790 [chloroplast] + 0.00163125 prot_P60129 [chloroplast] + 0.00139477 prot_P61839 [chloroplast] + 0.00161446 prot_P62095 [chloroplast] + 0.00152104 prot_P62100 [chloroplast] + 0.00138054 prot_P62109 [chloroplast] + 0.00172321 prot_P62113 [chloroplast] -> O2, oxygen [chloroplast] + 4 H+, proton [thylakoidLumen] + 2 Plastoquinol-9 [chloroplast]
   Genes: ATIshikawa_CG10200 and ATIshikawa_CG10250 and ATIshikawa_CG10790 and ATIshikawa_CG11170 and ATIshikawa_CG11350 and ATIshikawa_CG11460 and ATIshikawa_1G15610 and ATIshikawa_1G42930 and ATIshikawa_1G60460 and ATIshikawa_1G71010 and ATIshikawa_2G14360 and ATIshikawa_2G29790 and ATIshikawa_3G30240 and ATIshikawa_4G28850 and ATIshikawa_5G64990 and AtCg00070 and AtCg00080 and AtCg00220 and AtCg00300 and AtCg00550 and AtCg00560 and AtCg00570 and AtCg00690 and AtCg00700

775. photosystem II (PSII_h_EXP_20), EC 1.10.3.9
   2 H2O, water [chloroplast] + 4 H+, proton [chloroplast] + 4 Photon [chloroplast] + 2 Plastoquinone-9 [chloroplast] + 0.00586738 prot_G00210 [chloroplast] + 0.00847227 prot_G00221 [chloroplast] + 0.0043989 prot_G00256 [chloroplast] + 0.00851752 prot_G00338 [chloroplast] + 0.00354605 prot_G00504 [chloroplast] + 0.00411388 prot_G00621 [chloroplast] + 0.00334461 prot_G00713 [chloroplast] + 0.00721216 prot_G01132 [chloroplast] + 0.0106338 prot_G01526 [chloroplast] + 0.0033811 prot_G01571 [chloroplast] + 0.00330264 prot_G01630 [chloroplast] + 0.0254697 prot_G01643 [chloroplast] + 0.0170967 prot_G01661 [chloroplast] + 0.0112498 prot_G01666 [chloroplast] + 0.0118793 prot_G01703 [chloroplast] + 0.00150243 prot_P56781 [chloroplast] + 0.0025454 prot_P56782 [chloroplast] + 0.00239724 prot_P56790 [chloroplast] + 0.00163125 prot_P60129 [chloroplast] + 0.00139477 prot_P61839 [chloroplast] + 0.00161446 prot_P62095 [chloroplast] + 0.00152104 prot_P62100 [chloroplast] + 0.00138054 prot_P62109 [chloroplast] + 0.00172321 prot_P62113 [chloroplast] -> O2, oxygen [chloroplast] + 4 H+, proton [thylakoidLumen] + 2 Plastoquinol-9 [chloroplast]
   Genes: ATIshikawa_CG10140 and ATIshikawa_CG10200 and ATIshikawa_CG10640 and ATIshikawa_CG11170 and ATIshikawa_CG11340 and ATIshikawa_CG11470 and ATIshikawa_1G15610 and ATIshikawa_1G42930 and ATIshikawa_1G60460 and ATIshikawa_1G71010 and ATIshikawa_2G14360 and ATIshikawa_2G29790 and ATIshikawa_3G30240 and ATIshikawa_4G28850 and ATIshikawa_5G64990 and AtCg00070 and AtCg00080 and AtCg00220 and AtCg00300 and AtCg00550 and AtCg00560 and AtCg00570 and AtCg00690 and AtCg00700

776. photosystem II (PSII_h_EXP_200), EC 1.10.3.9
   2 H2O, water [chloroplast] + 4 H+, proton [chloroplast] + 4 Photon [chloroplast] + 2 Plastoquinone-9 [chloroplast] + 0.00586738 prot_G00210 [chloroplast] + 0.00847227 prot_G00221 [chloroplast] + 0.0043989 prot_G00256 [chloroplast] + 0.00851752 prot_G00338 [chloroplast] + 0.00354605 prot_G00504 [chloroplast] + 0.00411388 prot_G00621 [chloroplast] + 0.00334461 prot_G00713 [chloroplast] + 0.00747528 prot_G01071 [chloroplast] + 0.0106338 prot_G01526 [chloroplast] + 0.0263364 prot_G01553 [chloroplast] + 0.0033811 prot_G01624 [chloroplast] + 0.00330264 prot_G01630 [chloroplast] + 0.0170967 prot_G01661 [chloroplast] + 0.0112498 prot_G01666 [chloroplast] + 0.0118793 prot_G01703 [chloroplast] + 0.00150243 prot_P56781 [chloroplast] + 0.0025454 prot_P56782 [chloroplast] + 0.00239724 prot_P56790 [chloroplast] + 0.00163125 prot_P60129 [chloroplast] + 0.00139477 prot_P61839 [chloroplast] + 0.00161446 prot_P62095 [chloroplast] + 0.00152104 prot_P62100 [chloroplast] + 0.00138054 prot_P62109 [chloroplast] + 0.00172321 prot_P62113 [chloroplast] -> O2, oxygen [chloroplast] + 4 H+, proton [thylakoidLumen] + 2 Plastoquinol-9 [chloroplast]
   Genes: ATIshikawa_CG10140 and ATIshikawa_CG10200 and ATIshikawa_CG10790 and ATIshikawa_CG11170 and ATIshikawa_CG11190 and ATIshikawa_CG11340 and ATIshikawa_1G15610 and ATIshikawa_1G42930 and ATIshikawa_1G60460 and ATIshikawa_1G71010 and ATIshikawa_2G14360 and ATIshikawa_2G29790 and ATIshikawa_3G30240 and ATIshikawa_4G14180 and ATIshikawa_5G64990 and AtCg00070 and AtCg00080 and AtCg00220 and AtCg00300 and AtCg00550 and AtCg00560 and AtCg00570 and AtCg00690 and AtCg00700

777. photosystem II (PSII_h_EXP_201), EC 1.10.3.9
   2 H2O, water [chloroplast] + 4 H+, proton [chloroplast] + 4 Photon [chloroplast] + 2 Plastoquinone-9 [chloroplast] + 0.00586738 prot_G00210 [chloroplast] + 0.00847227 prot_G00221 [chloroplast] + 0.0043989 prot_G00256 [chloroplast] + 0.00851752 prot_G00338 [chloroplast] + 0.00354605 prot_G00504 [chloroplast] + 0.00411388 prot_G00621 [chloroplast] + 0.00334461 prot_G00713 [chloroplast] + 0.00747528 prot_G01071 [chloroplast] + 0.0106338 prot_G01526 [chloroplast] + 0.0263364 prot_G01553 [chloroplast] + 0.00330264 prot_G01630 [chloroplast] + 0.0112498 prot_G01666 [chloroplast] + 0.0170967 prot_G01700 [chloroplast] + 0.0118793 prot_G01703 [chloroplast] + 0.0033811 prot_G01706 [chloroplast] + 0.00150243 prot_P56781 [chloroplast] + 0.0025454 prot_P56782 [chloroplast] + 0.00239724 prot_P56790 [chloroplast] + 0.00163125 prot_P60129 [chloroplast] + 0.00139477 prot_P61839 [chloroplast] + 0.00161446 prot_P62095 [chloroplast] + 0.00152104 prot_P62100 [chloroplast] + 0.00138054 prot_P62109 [chloroplast] + 0.00172321 prot_P62113 [chloroplast] -> O2, oxygen [chloroplast] + 4 H+, proton [thylakoidLumen] + 2 Plastoquinol-9 [chloroplast]
   Genes: ATIshikawa_CG10140 and ATIshikawa_CG10200 and ATIshikawa_CG10790 and ATIshikawa_CG11170 and ATIshikawa_CG11180 and ATIshikawa_CG11350 and ATIshikawa_1G15610 and ATIshikawa_1G42930 and ATIshikawa_1G60460 and ATIshikawa_1G71010 and ATIshikawa_2G14360 and ATIshikawa_2G29790 and ATIshikawa_3G30240 and ATIshikawa_4G14180 and ATIshikawa_5G64990 and AtCg00070 and AtCg00080 and AtCg00220 and AtCg00300 and AtCg00550 and AtCg00560 and AtCg00570 and AtCg00690 and AtCg00700

778. photosystem II (PSII_h_EXP_202), EC 1.10.3.9
   2 H2O, water [chloroplast] + 4 H+, proton [chloroplast] + 4 Photon [chloroplast] + 2 Plastoquinone-9 [chloroplast] + 0.00586738 prot_G00210 [chloroplast] + 0.00847227 prot_G00221 [chloroplast] + 0.0043989 prot_G00256 [chloroplast] + 0.00851752 prot_G00338 [chloroplast] + 0.00354605 prot_G00504 [chloroplast] + 0.00411388 prot_G00621 [chloroplast] + 0.00334461 prot_G00713 [chloroplast] + 0.00747528 prot_G01071 [chloroplast] + 0.0106338 prot_G01526 [chloroplast] + 0.0170967 prot_G01548 [chloroplast] + 0.00330264 prot_G01630 [chloroplast] + 0.0112498 prot_G01666 [chloroplast] + 0.0118793 prot_G01703 [chloroplast] + 0.0033811 prot_G01706 [chloroplast] + 0.0254697 prot_G01707 [chloroplast] + 0.00150243 prot_P56781 [chloroplast] + 0.0025454 prot_P56782 [chloroplast] + 0.00239724 prot_P56790 [chloroplast] + 0.00163125 prot_P60129 [chloroplast] + 0.00139477 prot_P61839 [chloroplast] + 0.00161446 prot_P62095 [chloroplast] + 0.00152104 prot_P62100 [chloroplast] + 0.00138054 prot_P62109 [chloroplast] + 0.00172321 prot_P62113 [chloroplast] -> O2, oxygen [chloroplast] + 4 H+, proton [thylakoidLumen] + 2 Plastoquinol-9 [chloroplast]
   Genes: ATIshikawa_CG10140 and ATIshikawa_CG10200 and ATIshikawa_CG10510 and ATIshikawa_CG11170 and ATIshikawa_CG11350 and ATIshikawa_CG11460 and ATIshikawa_1G15610 and ATIshikawa_1G42930 and ATIshikawa_1G60460 and ATIshikawa_1G71010 and ATIshikawa_2G14360 and ATIshikawa_2G29790 and ATIshikawa_3G30240 and ATIshikawa_4G14180 and ATIshikawa_5G64990 and AtCg00070 and AtCg00080 and AtCg00220 and AtCg00300 and AtCg00550 and AtCg00560 and AtCg00570 and AtCg00690 and AtCg00700

779. photosystem II (PSII_h_EXP_203), EC 1.10.3.9
   2 H2O, water [chloroplast] + 4 H+, proton [chloroplast] + 4 Photon [chloroplast] + 2 Plastoquinone-9 [chloroplast] + 0.00586738 prot_G00210 [chloroplast] + 0.00847227 prot_G00221 [chloroplast] + 0.0043989 prot_G00256 [chloroplast] + 0.00851752 prot_G00338 [chloroplast] + 0.00354605 prot_G00504 [chloroplast] + 0.00411388 prot_G00621 [chloroplast] + 0.00334461 prot_G00713 [chloroplast] + 0.00747528 prot_G01071 [chloroplast] + 0.0106338 prot_G01526 [chloroplast] + 0.0033811 prot_G01571 [chloroplast] + 0.00330264 prot_G01630 [chloroplast] + 0.0170967 prot_G01661 [chloroplast] + 0.0112498 prot_G01666 [chloroplast] + 0.0118793 prot_G01703 [chloroplast] + 0.0254697 prot_G01707 [chloroplast] + 0.00150243 prot_P56781 [chloroplast] + 0.0025454 prot_P56782 [chloroplast] + 0.00239724 prot_P56790 [chloroplast] + 0.00163125 prot_P60129 [chloroplast] + 0.00139477 prot_P61839 [chloroplast] + 0.00161446 prot_P62095 [chloroplast] + 0.00152104 prot_P62100 [chloroplast] + 0.00138054 prot_P62109 [chloroplast] + 0.00172321 prot_P62113 [chloroplast] -> O2, oxygen [chloroplast] + 4 H+, proton [thylakoidLumen] + 2 Plastoquinol-9 [chloroplast]
   Genes: ATIshikawa_CG10140 and ATIshikawa_CG10200 and ATIshikawa_CG10510 and ATIshikawa_CG11170 and ATIshikawa_CG11340 and ATIshikawa_CG11470 and ATIshikawa_1G15610 and ATIshikawa_1G42930 and ATIshikawa_1G60460 and ATIshikawa_1G71010 and ATIshikawa_2G14360 and ATIshikawa_2G29790 and ATIshikawa_3G30240 and ATIshikawa_4G14180 and ATIshikawa_5G64990 and AtCg00070 and AtCg00080 and AtCg00220 and AtCg00300 and AtCg00550 and AtCg00560 and AtCg00570 and AtCg00690 and AtCg00700

780. photosystem II (PSII_h_EXP_204), EC 1.10.3.9
   2 H2O, water [chloroplast] + 4 H+, proton [chloroplast] + 4 Photon [chloroplast] + 2 Plastoquinone-9 [chloroplast] + 0.00586738 prot_G00210 [chloroplast] + 0.00847227 prot_G00221 [chloroplast] + 0.0043989 prot_G00256 [chloroplast] + 0.00851752 prot_G00338 [chloroplast] + 0.00354605 prot_G00504 [chloroplast] + 0.00411388 prot_G00621 [chloroplast] + 0.00334461 prot_G00713 [chloroplast] + 0.00747528 prot_G01071 [chloroplast] + 0.0106338 prot_G01526 [chloroplast] + 0.0170967 prot_G01548 [chloroplast] + 0.0118793 prot_G01577 [chloroplast] + 0.00330264 prot_G01630 [chloroplast] + 0.0254697 prot_G01643 [chloroplast] + 0.0112498 prot_G01666 [chloroplast] + 0.0033811 prot_G01706 [chloroplast] + 0.00150243 prot_P56781 [chloroplast] + 0.0025454 prot_P56782 [chloroplast] + 0.00239724 prot_P56790 [chloroplast] + 0.00163125 prot_P60129 [chloroplast] + 0.00139477 prot_P61839 [chloroplast] + 0.00161446 prot_P62095 [chloroplast] + 0.00152104 prot_P62100 [chloroplast] + 0.00138054 prot_P62109 [chloroplast] + 0.00172321 prot_P62113 [chloroplast] -> O2, oxygen [chloroplast] + 4 H+, proton [thylakoidLumen] + 2 Plastoquinol-9 [chloroplast]
   Genes: ATIshikawa_CG10010 and ATIshikawa_CG10200 and ATIshikawa_CG10640 and ATIshikawa_CG11170 and ATIshikawa_CG11350 and ATIshikawa_CG11460 and ATIshikawa_1G15610 and ATIshikawa_1G42930 and ATIshikawa_1G60460 and ATIshikawa_1G71010 and ATIshikawa_2G14360 and ATIshikawa_2G29790 and ATIshikawa_3G30240 and ATIshikawa_4G14180 and ATIshikawa_5G64990 and AtCg00070 and AtCg00080 and AtCg00220 and AtCg00300 and AtCg00550 and AtCg00560 and AtCg00570 and AtCg00690 and AtCg00700

781. photosystem II (PSII_h_EXP_205), EC 1.10.3.9
   2 H2O, water [chloroplast] + 4 H+, proton [chloroplast] + 4 Photon [chloroplast] + 2 Plastoquinone-9 [chloroplast] + 0.00586738 prot_G00210 [chloroplast] + 0.00847227 prot_G00221 [chloroplast] + 0.0043989 prot_G00256 [chloroplast] + 0.00851752 prot_G00338 [chloroplast] + 0.00354605 prot_G00504 [chloroplast] + 0.00411388 prot_G00621 [chloroplast] + 0.00334461 prot_G00713 [chloroplast] + 0.00747528 prot_G01071 [chloroplast] + 0.0106338 prot_G01526 [chloroplast] + 0.0033811 prot_G01571 [chloroplast] + 0.0118793 prot_G01577 [chloroplast] + 0.00330264 prot_G01630 [chloroplast] + 0.0254697 prot_G01643 [chloroplast] + 0.0170967 prot_G01661 [chloroplast] + 0.0112498 prot_G01666 [chloroplast] + 0.00150243 prot_P56781 [chloroplast] + 0.0025454 prot_P56782 [chloroplast] + 0.00239724 prot_P56790 [chloroplast] + 0.00163125 prot_P60129 [chloroplast] + 0.00139477 prot_P61839 [chloroplast] + 0.00161446 prot_P62095 [chloroplast] + 0.00152104 prot_P62100 [chloroplast] + 0.00138054 prot_P62109 [chloroplast] + 0.00172321 prot_P62113 [chloroplast] -> O2, oxygen [chloroplast] + 4 H+, proton [thylakoidLumen] + 2 Plastoquinol-9 [chloroplast]
   Genes: ATIshikawa_CG10010 and ATIshikawa_CG10200 and ATIshikawa_CG10640 and ATIshikawa_CG11170 and ATIshikawa_CG11340 and ATIshikawa_CG11470 and ATIshikawa_1G15610 and ATIshikawa_1G42930 and ATIshikawa_1G60460 and ATIshikawa_1G71010 and ATIshikawa_2G14360 and ATIshikawa_2G29790 and ATIshikawa_3G30240 and ATIshikawa_4G14180 and ATIshikawa_5G64990 and AtCg00070 and AtCg00080 and AtCg00220 and AtCg00300 and AtCg00550 and AtCg00560 and AtCg00570 and AtCg00690 and AtCg00700

782. photosystem II (PSII_h_EXP_206), EC 1.10.3.9
   2 H2O, water [chloroplast] + 4 H+, proton [chloroplast] + 4 Photon [chloroplast] + 2 Plastoquinone-9 [chloroplast] + 0.00586738 prot_G00210 [chloroplast] + 0.00847227 prot_G00221 [chloroplast] + 0.0043989 prot_G00256 [chloroplast] + 0.00851752 prot_G00338 [chloroplast] + 0.00354605 prot_G00504 [chloroplast] + 0.00411388 prot_G00621 [chloroplast] + 0.00334461 prot_G00713 [chloroplast] + 0.00747528 prot_G01071 [chloroplast] + 0.0106338 prot_G01526 [chloroplast] + 0.0118793 prot_G01573 [chloroplast] + 0.00330264 prot_G01630 [chloroplast] + 0.0170967 prot_G01661 [chloroplast] + 0.0112498 prot_G01666 [chloroplast] + 0.0033811 prot_G01706 [chloroplast] + 0.0254697 prot_G01707 [chloroplast] + 0.00150243 prot_P56781 [chloroplast] + 0.0025454 prot_P56782 [chloroplast] + 0.00239724 prot_P56790 [chloroplast] + 0.00163125 prot_P60129 [chloroplast] + 0.00139477 prot_P61839 [chloroplast] + 0.00161446 prot_P62095 [chloroplast] + 0.00152104 prot_P62100 [chloroplast] + 0.00138054 prot_P62109 [chloroplast] + 0.00172321 prot_P62113 [chloroplast] -> O2, oxygen [chloroplast] + 4 H+, proton [thylakoidLumen] + 2 Plastoquinol-9 [chloroplast]
   Genes: ATIshikawa_CG10200 and ATIshikawa_CG10250 and ATIshikawa_CG10510 and ATIshikawa_CG11170 and ATIshikawa_CG11340 and ATIshikawa_CG11350 and ATIshikawa_1G15610 and ATIshikawa_1G42930 and ATIshikawa_1G60460 and ATIshikawa_1G71010 and ATIshikawa_2G14360 and ATIshikawa_2G29790 and ATIshikawa_3G30240 and ATIshikawa_4G14180 and ATIshikawa_5G64990 and AtCg00070 and AtCg00080 and AtCg00220 and AtCg00300 and AtCg00550 and AtCg00560 and AtCg00570 and AtCg00690 and AtCg00700

783. photosystem II (PSII_h_EXP_207), EC 1.10.3.9
   2 H2O, water [chloroplast] + 4 H+, proton [chloroplast] + 4 Photon [chloroplast] + 2 Plastoquinone-9 [chloroplast] + 0.00586738 prot_G00210 [chloroplast] + 0.00847227 prot_G00221 [chloroplast] + 0.0043989 prot_G00256 [chloroplast] + 0.00851752 prot_G00338 [chloroplast] + 0.00354605 prot_G00504 [chloroplast] + 0.00411388 prot_G00621 [chloroplast] + 0.00334461 prot_G00713 [chloroplast] + 0.00747528 prot_G01071 [chloroplast] + 0.0106338 prot_G01526 [chloroplast] + 0.0170967 prot_G01548 [chloroplast] + 0.0263364 prot_G01553 [chloroplast] + 0.0118793 prot_G01577 [chloroplast] + 0.0033811 prot_G01624 [chloroplast] + 0.00330264 prot_G01630 [chloroplast] + 0.0112498 prot_G01666 [chloroplast] + 0.00150243 prot_P56781 [chloroplast] + 0.0025454 prot_P56782 [chloroplast] + 0.00239724 prot_P56790 [chloroplast] + 0.00163125 prot_P60129 [chloroplast] + 0.00139477 prot_P61839 [chloroplast] + 0.00161446 prot_P62095 [chloroplast] + 0.00152104 prot_P62100 [chloroplast] + 0.00138054 prot_P62109 [chloroplast] + 0.00172321 prot_P62113 [chloroplast] -> O2, oxygen [chloroplast] + 4 H+, proton [thylakoidLumen] + 2 Plastoquinol-9 [chloroplast]
   Genes: ATIshikawa_CG10010 and ATIshikawa_CG10200 and ATIshikawa_CG10790 and ATIshikawa_CG11170 and ATIshikawa_CG11190 and ATIshikawa_CG11460 and ATIshikawa_1G15610 and ATIshikawa_1G42930 and ATIshikawa_1G60460 and ATIshikawa_1G71010 and ATIshikawa_2G14360 and ATIshikawa_2G29790 and ATIshikawa_3G30240 and ATIshikawa_4G14180 and ATIshikawa_5G64990 and AtCg00070 and AtCg00080 and AtCg00220 and AtCg00300 and AtCg00550 and AtCg00560 and AtCg00570 and AtCg00690 and AtCg00700

784. photosystem II (PSII_h_EXP_208), EC 1.10.3.9
   2 H2O, water [chloroplast] + 4 H+, proton [chloroplast] + 4 Photon [chloroplast] + 2 Plastoquinone-9 [chloroplast] + 0.00586738 prot_G00210 [chloroplast] + 0.00847227 prot_G00221 [chloroplast] + 0.0043989 prot_G00256 [chloroplast] + 0.00851752 prot_G00338 [chloroplast] + 0.00354605 prot_G00504 [chloroplast] + 0.00411388 prot_G00621 [chloroplast] + 0.00334461 prot_G00713 [chloroplast] + 0.00747528 prot_G01071 [chloroplast] + 0.0106338 prot_G01526 [chloroplast] + 0.0263364 prot_G01553 [chloroplast] + 0.0033811 prot_G01571 [chloroplast] + 0.0118793 prot_G01577 [chloroplast] + 0.00330264 prot_G01630 [chloroplast] + 0.0112498 prot_G01666 [chloroplast] + 0.0170967 prot_G01700 [chloroplast] + 0.00150243 prot_P56781 [chloroplast] + 0.0025454 prot_P56782 [chloroplast] + 0.00239724 prot_P56790 [chloroplast] + 0.00163125 prot_P60129 [chloroplast] + 0.00139477 prot_P61839 [chloroplast] + 0.00161446 prot_P62095 [chloroplast] + 0.00152104 prot_P62100 [chloroplast] + 0.00138054 prot_P62109 [chloroplast] + 0.00172321 prot_P62113 [chloroplast] -> O2, oxygen [chloroplast] + 4 H+, proton [thylakoidLumen] + 2 Plastoquinol-9 [chloroplast]
   Genes: ATIshikawa_CG10010 and ATIshikawa_CG10200 and ATIshikawa_CG10790 and ATIshikawa_CG11170 and ATIshikawa_CG11180 and ATIshikawa_CG11470 and ATIshikawa_1G15610 and ATIshikawa_1G42930 and ATIshikawa_1G60460 and ATIshikawa_1G71010 and ATIshikawa_2G14360 and ATIshikawa_2G29790 and ATIshikawa_3G30240 and ATIshikawa_4G14180 and ATIshikawa_5G64990 and AtCg00070 and AtCg00080 and AtCg00220 and AtCg00300 and AtCg00550 and AtCg00560 and AtCg00570 and AtCg00690 and AtCg00700

785. photosystem II (PSII_h_EXP_209), EC 1.10.3.9
   2 H2O, water [chloroplast] + 4 H+, proton [chloroplast] + 4 Photon [chloroplast] + 2 Plastoquinone-9 [chloroplast] + 0.00586738 prot_G00210 [chloroplast] + 0.00847227 prot_G00221 [chloroplast] + 0.0043989 prot_G00256 [chloroplast] + 0.00851752 prot_G00338 [chloroplast] + 0.00354605 prot_G00504 [chloroplast] + 0.00411388 prot_G00621 [chloroplast] + 0.00334461 prot_G00713 [chloroplast] + 0.00747528 prot_G01071 [chloroplast] + 0.0106338 prot_G01526 [chloroplast] + 0.0170967 prot_G01548 [chloroplast] + 0.0033811 prot_G01571 [chloroplast] + 0.0118793 prot_G01577 [chloroplast] + 0.00330264 prot_G01630 [chloroplast] + 0.0112498 prot_G01666 [chloroplast] + 0.0254697 prot_G01707 [chloroplast] + 0.00150243 prot_P56781 [chloroplast] + 0.0025454 prot_P56782 [chloroplast] + 0.00239724 prot_P56790 [chloroplast] + 0.00163125 prot_P60129 [chloroplast] + 0.00139477 prot_P61839 [chloroplast] + 0.00161446 prot_P62095 [chloroplast] + 0.00152104 prot_P62100 [chloroplast] + 0.00138054 prot_P62109 [chloroplast] + 0.00172321 prot_P62113 [chloroplast] -> O2, oxygen [chloroplast] + 4 H+, proton [thylakoidLumen] + 2 Plastoquinol-9 [chloroplast]
   Genes: ATIshikawa_CG10010 and ATIshikawa_CG10200 and ATIshikawa_CG10510 and ATIshikawa_CG11170 and ATIshikawa_CG11460 and ATIshikawa_CG11470 and ATIshikawa_1G15610 and ATIshikawa_1G42930 and ATIshikawa_1G60460 and ATIshikawa_1G71010 and ATIshikawa_2G14360 and ATIshikawa_2G29790 and ATIshikawa_3G30240 and ATIshikawa_4G14180 and ATIshikawa_5G64990 and AtCg00070 and AtCg00080 and AtCg00220 and AtCg00300 and AtCg00550 and AtCg00560 and AtCg00570 and AtCg00690 and AtCg00700

786. photosystem II (PSII_h_EXP_21), EC 1.10.3.9
   2 H2O, water [chloroplast] + 4 H+, proton [chloroplast] + 4 Photon [chloroplast] + 2 Plastoquinone-9 [chloroplast] + 0.00586738 prot_G00210 [chloroplast] + 0.00847227 prot_G00221 [chloroplast] + 0.0043989 prot_G00256 [chloroplast] + 0.00851752 prot_G00338 [chloroplast] + 0.00354605 prot_G00504 [chloroplast] + 0.00411388 prot_G00621 [chloroplast] + 0.00334461 prot_G00713 [chloroplast] + 0.00721216 prot_G01132 [chloroplast] + 0.0106338 prot_G01526 [chloroplast] + 0.0118793 prot_G01573 [chloroplast] + 0.00330264 prot_G01630 [chloroplast] + 0.0254697 prot_G01643 [chloroplast] + 0.0170967 prot_G01661 [chloroplast] + 0.0112498 prot_G01666 [chloroplast] + 0.0033811 prot_G01706 [chloroplast] + 0.00150243 prot_P56781 [chloroplast] + 0.0025454 prot_P56782 [chloroplast] + 0.00239724 prot_P56790 [chloroplast] + 0.00163125 prot_P60129 [chloroplast] + 0.00139477 prot_P61839 [chloroplast] + 0.00161446 prot_P62095 [chloroplast] + 0.00152104 prot_P62100 [chloroplast] + 0.00138054 prot_P62109 [chloroplast] + 0.00172321 prot_P62113 [chloroplast] -> O2, oxygen [chloroplast] + 4 H+, proton [thylakoidLumen] + 2 Plastoquinol-9 [chloroplast]
   Genes: ATIshikawa_CG10200 and ATIshikawa_CG10250 and ATIshikawa_CG10640 and ATIshikawa_CG11170 and ATIshikawa_CG11340 and ATIshikawa_CG11350 and ATIshikawa_1G15610 and ATIshikawa_1G42930 and ATIshikawa_1G60460 and ATIshikawa_1G71010 and ATIshikawa_2G14360 and ATIshikawa_2G29790 and ATIshikawa_3G30240 and ATIshikawa_4G28850 and ATIshikawa_5G64990 and AtCg00070 and AtCg00080 and AtCg00220 and AtCg00300 and AtCg00550 and AtCg00560 and AtCg00570 and AtCg00690 and AtCg00700

787. photosystem II (PSII_h_EXP_210), EC 1.10.3.9
   2 H2O, water [chloroplast] + 4 H+, proton [chloroplast] + 4 Photon [chloroplast] + 2 Plastoquinone-9 [chloroplast] + 0.00586738 prot_G00210 [chloroplast] + 0.00847227 prot_G00221 [chloroplast] + 0.0043989 prot_G00256 [chloroplast] + 0.00851752 prot_G00338 [chloroplast] + 0.00354605 prot_G00504 [chloroplast] + 0.00411388 prot_G00621 [chloroplast] + 0.00334461 prot_G00713 [chloroplast] + 0.00747528 prot_G01071 [chloroplast] + 0.0106338 prot_G01526 [chloroplast] + 0.0170967 prot_G01548 [chloroplast] + 0.0033811 prot_G01624 [chloroplast] + 0.00330264 prot_G01630 [chloroplast] + 0.0254697 prot_G01643 [chloroplast] + 0.0112498 prot_G01666 [chloroplast] + 0.0118793 prot_G01703 [chloroplast] + 0.00150243 prot_P56781 [chloroplast] + 0.0025454 prot_P56782 [chloroplast] + 0.00239724 prot_P56790 [chloroplast] + 0.00163125 prot_P60129 [chloroplast] + 0.00139477 prot_P61839 [chloroplast] + 0.00161446 prot_P62095 [chloroplast] + 0.00152104 prot_P62100 [chloroplast] + 0.00138054 prot_P62109 [chloroplast] + 0.00172321 prot_P62113 [chloroplast] -> O2, oxygen [chloroplast] + 4 H+, proton [thylakoidLumen] + 2 Plastoquinol-9 [chloroplast]
   Genes: ATIshikawa_CG10140 and ATIshikawa_CG10200 and ATIshikawa_CG10640 and ATIshikawa_CG11170 and ATIshikawa_CG11190 and ATIshikawa_CG11460 and ATIshikawa_1G15610 and ATIshikawa_1G42930 and ATIshikawa_1G60460 and ATIshikawa_1G71010 and ATIshikawa_2G14360 and ATIshikawa_2G29790 and ATIshikawa_3G30240 and ATIshikawa_4G14180 and ATIshikawa_5G64990 and AtCg00070 and AtCg00080 and AtCg00220 and AtCg00300 and AtCg00550 and AtCg00560 and AtCg00570 and AtCg00690 and AtCg00700

788. photosystem II (PSII_h_EXP_211), EC 1.10.3.9
   2 H2O, water [chloroplast] + 4 H+, proton [chloroplast] + 4 Photon [chloroplast] + 2 Plastoquinone-9 [chloroplast] + 0.00586738 prot_G00210 [chloroplast] + 0.00847227 prot_G00221 [chloroplast] + 0.0043989 prot_G00256 [chloroplast] + 0.00851752 prot_G00338 [chloroplast] + 0.00354605 prot_G00504 [chloroplast] + 0.00411388 prot_G00621 [chloroplast] + 0.00334461 prot_G00713 [chloroplast] + 0.00747528 prot_G01071 [chloroplast] + 0.0106338 prot_G01526 [chloroplast] + 0.0033811 prot_G01571 [chloroplast] + 0.00330264 prot_G01630 [chloroplast] + 0.0254697 prot_G01643 [chloroplast] + 0.0112498 prot_G01666 [chloroplast] + 0.0170967 prot_G01700 [chloroplast] + 0.0118793 prot_G01703 [chloroplast] + 0.00150243 prot_P56781 [chloroplast] + 0.0025454 prot_P56782 [chloroplast] + 0.00239724 prot_P56790 [chloroplast] + 0.00163125 prot_P60129 [chloroplast] + 0.00139477 prot_P61839 [chloroplast] + 0.00161446 prot_P62095 [chloroplast] + 0.00152104 prot_P62100 [chloroplast] + 0.00138054 prot_P62109 [chloroplast] + 0.00172321 prot_P62113 [chloroplast] -> O2, oxygen [chloroplast] + 4 H+, proton [thylakoidLumen] + 2 Plastoquinol-9 [chloroplast]
   Genes: ATIshikawa_CG10140 and ATIshikawa_CG10200 and ATIshikawa_CG10640 and ATIshikawa_CG11170 and ATIshikawa_CG11180 and ATIshikawa_CG11470 and ATIshikawa_1G15610 and ATIshikawa_1G42930 and ATIshikawa_1G60460 and ATIshikawa_1G71010 and ATIshikawa_2G14360 and ATIshikawa_2G29790 and ATIshikawa_3G30240 and ATIshikawa_4G14180 and ATIshikawa_5G64990 and AtCg00070 and AtCg00080 and AtCg00220 and AtCg00300 and AtCg00550 and AtCg00560 and AtCg00570 and AtCg00690 and AtCg00700

789. photosystem II (PSII_h_EXP_212), EC 1.10.3.9
   2 H2O, water [chloroplast] + 4 H+, proton [chloroplast] + 4 Photon [chloroplast] + 2 Plastoquinone-9 [chloroplast] + 0.00586738 prot_G00210 [chloroplast] + 0.00847227 prot_G00221 [chloroplast] + 0.0043989 prot_G00256 [chloroplast] + 0.00851752 prot_G00338 [chloroplast] + 0.00354605 prot_G00504 [chloroplast] + 0.00411388 prot_G00621 [chloroplast] + 0.00334461 prot_G00713 [chloroplast] + 0.00747528 prot_G01071 [chloroplast] + 0.0106338 prot_G01526 [chloroplast] + 0.0118793 prot_G01573 [chloroplast] + 0.0033811 prot_G01624 [chloroplast] + 0.00330264 prot_G01630 [chloroplast] + 0.0254697 prot_G01643 [chloroplast] + 0.0170967 prot_G01661 [chloroplast] + 0.0112498 prot_G01666 [chloroplast] + 0.00150243 prot_P56781 [chloroplast] + 0.0025454 prot_P56782 [chloroplast] + 0.00239724 prot_P56790 [chloroplast] + 0.00163125 prot_P60129 [chloroplast] + 0.00139477 prot_P61839 [chloroplast] + 0.00161446 prot_P62095 [chloroplast] + 0.00152104 prot_P62100 [chloroplast] + 0.00138054 prot_P62109 [chloroplast] + 0.00172321 prot_P62113 [chloroplast] -> O2, oxygen [chloroplast] + 4 H+, proton [thylakoidLumen] + 2 Plastoquinol-9 [chloroplast]
   Genes: ATIshikawa_CG10200 and ATIshikawa_CG10250 and ATIshikawa_CG10640 and ATIshikawa_CG11170 and ATIshikawa_CG11190 and ATIshikawa_CG11340 and ATIshikawa_1G15610 and ATIshikawa_1G42930 and ATIshikawa_1G60460 and ATIshikawa_1G71010 and ATIshikawa_2G14360 and ATIshikawa_2G29790 and ATIshikawa_3G30240 and ATIshikawa_4G14180 and ATIshikawa_5G64990 and AtCg00070 and AtCg00080 and AtCg00220 and AtCg00300 and AtCg00550 and AtCg00560 and AtCg00570 and AtCg00690 and AtCg00700

790. photosystem II (PSII_h_EXP_213), EC 1.10.3.9
   2 H2O, water [chloroplast] + 4 H+, proton [chloroplast] + 4 Photon [chloroplast] + 2 Plastoquinone-9 [chloroplast] + 0.00586738 prot_G00210 [chloroplast] + 0.00847227 prot_G00221 [chloroplast] + 0.0043989 prot_G00256 [chloroplast] + 0.00851752 prot_G00338 [chloroplast] + 0.00354605 prot_G00504 [chloroplast] + 0.00411388 prot_G00621 [chloroplast] + 0.00334461 prot_G00713 [chloroplast] + 0.00747528 prot_G01071 [chloroplast] + 0.0106338 prot_G01526 [chloroplast] + 0.0118793 prot_G01573 [chloroplast] + 0.00330264 prot_G01630 [chloroplast] + 0.0254697 prot_G01643 [chloroplast] + 0.0112498 prot_G01666 [chloroplast] + 0.0170967 prot_G01700 [chloroplast] + 0.0033811 prot_G01706 [chloroplast] + 0.00150243 prot_P56781 [chloroplast] + 0.0025454 prot_P56782 [chloroplast] + 0.00239724 prot_P56790 [chloroplast] + 0.00163125 prot_P60129 [chloroplast] + 0.00139477 prot_P61839 [chloroplast] + 0.00161446 prot_P62095 [chloroplast] + 0.00152104 prot_P62100 [chloroplast] + 0.00138054 prot_P62109 [chloroplast] + 0.00172321 prot_P62113 [chloroplast] -> O2, oxygen [chloroplast] + 4 H+, proton [thylakoidLumen] + 2 Plastoquinol-9 [chloroplast]
   Genes: ATIshikawa_CG10200 and ATIshikawa_CG10250 and ATIshikawa_CG10640 and ATIshikawa_CG11170 and ATIshikawa_CG11180 and ATIshikawa_CG11350 and ATIshikawa_1G15610 and ATIshikawa_1G42930 and ATIshikawa_1G60460 and ATIshikawa_1G71010 and ATIshikawa_2G14360 and ATIshikawa_2G29790 and ATIshikawa_3G30240 and ATIshikawa_4G14180 and ATIshikawa_5G64990 and AtCg00070 and AtCg00080 and AtCg00220 and AtCg00300 and AtCg00550 and AtCg00560 and AtCg00570 and AtCg00690 and AtCg00700

791. photosystem II (PSII_h_EXP_214), EC 1.10.3.9
   2 H2O, water [chloroplast] + 4 H+, proton [chloroplast] + 4 Photon [chloroplast] + 2 Plastoquinone-9 [chloroplast] + 0.00586738 prot_G00210 [chloroplast] + 0.00847227 prot_G00221 [chloroplast] + 0.0043989 prot_G00256 [chloroplast] + 0.00851752 prot_G00338 [chloroplast] + 0.00354605 prot_G00504 [chloroplast] + 0.00411388 prot_G00621 [chloroplast] + 0.00334461 prot_G00713 [chloroplast] + 0.00747528 prot_G01071 [chloroplast] + 0.0106338 prot_G01526 [chloroplast] + 0.0263364 prot_G01553 [chloroplast] + 0.0118793 prot_G01573 [chloroplast] + 0.0033811 prot_G01624 [chloroplast] + 0.00330264 prot_G01630 [chloroplast] + 0.0112498 prot_G01666 [chloroplast] + 0.0170967 prot_G01700 [chloroplast] + 0.00150243 prot_P56781 [chloroplast] + 0.0025454 prot_P56782 [chloroplast] + 0.00239724 prot_P56790 [chloroplast] + 0.00163125 prot_P60129 [chloroplast] + 0.00139477 prot_P61839 [chloroplast] + 0.00161446 prot_P62095 [chloroplast] + 0.00152104 prot_P62100 [chloroplast] + 0.00138054 prot_P62109 [chloroplast] + 0.00172321 prot_P62113 [chloroplast] -> O2, oxygen [chloroplast] + 4 H+, proton [thylakoidLumen] + 2 Plastoquinol-9 [chloroplast]
   Genes: ATIshikawa_CG10200 and ATIshikawa_CG10250 and ATIshikawa_CG10790 and ATIshikawa_CG11170 and ATIshikawa_CG11180 and ATIshikawa_CG11190 and ATIshikawa_1G15610 and ATIshikawa_1G42930 and ATIshikawa_1G60460 and ATIshikawa_1G71010 and ATIshikawa_2G14360 and ATIshikawa_2G29790 and ATIshikawa_3G30240 and ATIshikawa_4G14180 and ATIshikawa_5G64990 and AtCg00070 and AtCg00080 and AtCg00220 and AtCg00300 and AtCg00550 and AtCg00560 and AtCg00570 and AtCg00690 and AtCg00700

792. photosystem II (PSII_h_EXP_215), EC 1.10.3.9
   2 H2O, water [chloroplast] + 4 H+, proton [chloroplast] + 4 Photon [chloroplast] + 2 Plastoquinone-9 [chloroplast] + 0.00586738 prot_G00210 [chloroplast] + 0.00847227 prot_G00221 [chloroplast] + 0.0043989 prot_G00256 [chloroplast] + 0.00851752 prot_G00338 [chloroplast] + 0.00354605 prot_G00504 [chloroplast] + 0.00411388 prot_G00621 [chloroplast] + 0.00334461 prot_G00713 [chloroplast] + 0.00747528 prot_G01071 [chloroplast] + 0.0106338 prot_G01526 [chloroplast] + 0.0170967 prot_G01548 [chloroplast] + 0.0118793 prot_G01573 [chloroplast] + 0.0033811 prot_G01624 [chloroplast] + 0.00330264 prot_G01630 [chloroplast] + 0.0112498 prot_G01666 [chloroplast] + 0.0254697 prot_G01707 [chloroplast] + 0.00150243 prot_P56781 [chloroplast] + 0.0025454 prot_P56782 [chloroplast] + 0.00239724 prot_P56790 [chloroplast] + 0.00163125 prot_P60129 [chloroplast] + 0.00139477 prot_P61839 [chloroplast] + 0.00161446 prot_P62095 [chloroplast] + 0.00152104 prot_P62100 [chloroplast] + 0.00138054 prot_P62109 [chloroplast] + 0.00172321 prot_P62113 [chloroplast] -> O2, oxygen [chloroplast] + 4 H+, proton [thylakoidLumen] + 2 Plastoquinol-9 [chloroplast]
   Genes: ATIshikawa_CG10200 and ATIshikawa_CG10250 and ATIshikawa_CG10510 and ATIshikawa_CG11170 and ATIshikawa_CG11190 and ATIshikawa_CG11460 and ATIshikawa_1G15610 and ATIshikawa_1G42930 and ATIshikawa_1G60460 and ATIshikawa_1G71010 and ATIshikawa_2G14360 and ATIshikawa_2G29790 and ATIshikawa_3G30240 and ATIshikawa_4G14180 and ATIshikawa_5G64990 and AtCg00070 and AtCg00080 and AtCg00220 and AtCg00300 and AtCg00550 and AtCg00560 and AtCg00570 and AtCg00690 and AtCg00700

793. photosystem II (PSII_h_EXP_216), EC 1.10.3.9
   2 H2O, water [chloroplast] + 4 H+, proton [chloroplast] + 4 Photon [chloroplast] + 2 Plastoquinone-9 [chloroplast] + 0.00586738 prot_G00210 [chloroplast] + 0.00847227 prot_G00221 [chloroplast] + 0.0043989 prot_G00256 [chloroplast] + 0.00851752 prot_G00338 [chloroplast] + 0.00354605 prot_G00504 [chloroplast] + 0.00411388 prot_G00621 [chloroplast] + 0.00334461 prot_G00713 [chloroplast] + 0.00747528 prot_G01071 [chloroplast] + 0.0106338 prot_G01526 [chloroplast] + 0.0033811 prot_G01571 [chloroplast] + 0.0118793 prot_G01573 [chloroplast] + 0.00330264 prot_G01630 [chloroplast] + 0.0112498 prot_G01666 [chloroplast] + 0.0170967 prot_G01700 [chloroplast] + 0.0254697 prot_G01707 [chloroplast] + 0.00150243 prot_P56781 [chloroplast] + 0.0025454 prot_P56782 [chloroplast] + 0.00239724 prot_P56790 [chloroplast] + 0.00163125 prot_P60129 [chloroplast] + 0.00139477 prot_P61839 [chloroplast] + 0.00161446 prot_P62095 [chloroplast] + 0.00152104 prot_P62100 [chloroplast] + 0.00138054 prot_P62109 [chloroplast] + 0.00172321 prot_P62113 [chloroplast] -> O2, oxygen [chloroplast] + 4 H+, proton [thylakoidLumen] + 2 Plastoquinol-9 [chloroplast]
   Genes: ATIshikawa_CG10200 and ATIshikawa_CG10250 and ATIshikawa_CG10510 and ATIshikawa_CG11170 and ATIshikawa_CG11180 and ATIshikawa_CG11470 and ATIshikawa_1G15610 and ATIshikawa_1G42930 and ATIshikawa_1G60460 and ATIshikawa_1G71010 and ATIshikawa_2G14360 and ATIshikawa_2G29790 and ATIshikawa_3G30240 and ATIshikawa_4G14180 and ATIshikawa_5G64990 and AtCg00070 and AtCg00080 and AtCg00220 and AtCg00300 and AtCg00550 and AtCg00560 and AtCg00570 and AtCg00690 and AtCg00700